Methionine Metabolism in an organism or community that the file does not name
Subsystem of mba_model (PhysiCelldFBA/dfba_sbml_models), a genome-scale metabolic model of an organism or community that the file does not name. It holds 8 reactions and 10 genes.

1. adenosylhomocysteinase (AHC)
   S-Adenosyl-L-homocysteine + H2O <-> Adenosine + L-Homocysteine  (cytoplasm)
   Genes: Mbar_A3251

2. methionine synthase (METS), EC 2.1.1.13
   5-Methyltetrahydrofolate + L-Homocysteine -> L-Methionine + 5-6-7-8-Tetrahydrofolate  (cytoplasm)
   Genes: Mbar_A1022 or Mbar_A1023

3. methionine adenosyltransferase (METAT), EC 2.5.1.6
   ATP + H2O + L-Methionine -> S-Adenosyl-L-methionine + Phosphate + Diphosphate  (cytoplasm)
   Genes: Mbar_A1313 or Mbar_A1862

4. methionine g lyase (METGL), EC 4.4.1.11
   H2O + L-Methionine -> 2-Oxobutanoate + Methanethiol + Ammonium  (cytoplasm)
   Genes: Mbar_A3023

5. Methionyl tRNA synthetase (METTRS), EC 6.1.1.10
   ATP + L-Methionine + tRNA-Met -> AMP + L-Methionyl-tRNA-Met + Diphosphate  (cytoplasm)
   Genes: Mbar_A0543

6. Methionyl tRNA formyltransferase (FMETTRS), EC 2.1.2.9
   10-Formyltetrahydrofolate + L-Methionyl-tRNA-Met -> N-Formylmethionyl-tRNA + H + 5-6-7-8-Tetrahydrofolate  (cytoplasm)
   Genes: Mbar_A0915

7. homoserine O trans acetylase (HSERTA), EC 2.3.1.31
   Acetyl-CoA + L-Homoserine <-> O-Acetyl-L-homoserine + Coenzyme-A  (cytoplasm)
   Genes: Mbar_A2428

8. O acetylhomoserine thiol lyase (AHSERL2), EC 2.5.1.49
   O-Acetyl-L-homoserine + Hydrogen-sulfide -> Acetate + H + L-Homocysteine  (cytoplasm)
   Genes: Mbar_A2427

Genes: Mbar_A3251, Mbar_A2427, Mbar_A0915, Mbar_A2428, Mbar_A1313, Mbar_A1862, Mbar_A3023, Mbar_A1022, Mbar_A1023, Mbar_A0543